GCA_009680455.1 (dienerlab/2026_strain_course): methylgallate degradation
Organism: an organism or community that the file does not name
4 reactions and 3 genes.

1. oxaloacetate carboxy-lyase (pyruvate-forming), EC 4.1.1.112
   H+ + Oxaloacetate -> CO2 + Pyruvate  (cytosol)
   Genes: WKRD01000002_1_311 or WKRD01000005_1_63 or WKRD01000005_1_64

2. D-4-Hydroxy-2-oxoglutarate glyoxylate-lyase, EC 4.1.1.112
   (2R)-2-hydroxy-4-oxopentanedioate <-> Pyruvate + Glyoxalate  (cytosol)
   Genes: WKRD01000005_1_63 or WKRD01000005_1_64

3. 2-Hydroxyethylenedicarboxylate carboxy-lyase (pyruvate-forming), EC 4.1.1.112
   H+ + enol-Oxaloacetate -> CO2 + Pyruvate  (cytosol)
   Genes: WKRD01000005_1_63 or WKRD01000005_1_64

4. methyloxaloacetate carboxy-lyase (2-oxobutanoate-forming), EC 4.1.1.112
   H+ + Methyloxaloacetate -> CO2 + 2-Oxobutyrate  (cytosol)
   Genes: WKRD01000005_1_63 or WKRD01000005_1_64